AGORA 1.03 Clostridium bifermentans ATCC 19299: Tryptophan metabolism
Organism: Clostridium bifermentans ATCC 19299
4 reactions and 2 genes.

- C-(3-Indolyl)-glycerol 3-phosphate + L-serine → Glyceraldehyde 3-phosphate + H2O + L-tryptophan in the cytosol. tryptophan synthase (indoleglycerol phosphate) (EC 4.2.1.20), encoded by g.208271.CDS.895.
- H2O + L-tryptophan → Indole + Ammonium + pyruvate in the cytosol. Tryptophanase (L-tryptophan) irreversible, encoded by g.208271.CDS.639.
- Indole + L-serine → H2O + L-tryptophan in the cytosol. tryptophan synthase (indole) (EC 4.2.1.122, 4.2.1.20), encoded by g.208271.CDS.895.
- C-(3-Indolyl)-glycerol 3-phosphate → Glyceraldehyde 3-phosphate + Indole in the cytosol. tryptophan synthase (indoleglycerol phosphate) (EC 4.1.2.8, 4.2.1.20), encoded by g.208271.CDS.895.